blankName (saracardoso/Metabolic_Models): Pyrimidine metabolism
Organism: Homo sapiens
73 reactions and 75 genes.

- ADP + CTP ⇌ ATP + CDP in the mitochondria. MAR04030 (EC 2.7.4.6), encoded by NME1-NME2 or NME3 or NME4 or NME5 or NME7 or NME6 or NME1 or NME2. PMID 132087. Rhea 25240, 25237; KEGG R00570; MetaNetX MNXR101936.
- ADP + dCTP → ATP + dCDP in the cytosol. MAR04670 (EC 2.7.4.6), encoded by NME1-NME2 or NME3 or NME4 or NME5 or NME7 or NME6 or NME1 or NME2. PMID 11768308, 2546816, 2832402. Rhea 27681, 27678; KEGG R02326; MetaNetX MNXR101939. Closed in the default model.
- ADP + dCDP ⇌ ATP + dCMP in the cytosol. MAR04512 (EC 2.7.4.14), encoded by CMPK1. PMID 10462544, 11912132. Rhea 25097, 25094; KEGG R01665; MetaNetX MNXR97053.
- dCMP + H2O → deoxycytidine + Pi in the cytosol. MAR04510 (EC 3.1.3.5), encoded by ACP3 or NT5C2 or NT5C1A or NT5C3A or NT5C or NT5E or NT5C3B or RBAK or NT5C1B or NT5M or NT5C1B-RDH14. PMID 11690631, 17405878, 6284244, 7999131. KEGG R01664; MetaNetX MNXR102033. Closed in the default model.
- ATP + deoxycytidine → ADP + dCMP + H+ in the cytosol. MAR04513 (EC 2.7.1.74), encoded by DCK. PMID 12036920, 1657002, 213049, 8399394, 9342341, 9593124. KEGG R01666; MetaNetX MNXR95433.
- deoxycytidine + H2O → deoxyuridine + NH3 in the cytosol. MAR04514 (EC 3.5.4.14), encoded by AICDA or CDA. KEGG R02485; MetaNetX MNXR97207. Closed in the default model.
- deoxyuridine + dGTP → dGDP + dUMP + H+ in the cytosol. MAR06623 (EC 2.7.1.21), encoded by TK1. PMID 11812127. MetaNetX MNXR103518.
- dUMP + H2O → deoxyuridine + Pi in the cytosol. MAR04642 (EC 3.1.3.-), encoded by NT5C or NT5M. KEGG R02102; MetaNetX MNXR102028. Closed in the default model.
- 5,10-methylene-THF + dUMP ⇌ dihydrofolate + dTMP in the cytosol. MAR04644 (EC 2.1.1.45), encoded by TYMS. PMID 15375535, 15992031, 34155, 3567221, 8621617. Rhea 12107, 12104; KEGG R02101; MetaNetX MNXR104889.
- dTMP + H2O → Pi + thymidine in the cytosol. MAR04056 (EC 3.1.3.5, 3.1.3.35), encoded by ACP3 or NT5C2 or NT5C1A or NT5C3A or NT5C or NT5E or NT5C3B or RBAK or NT5C1B or NT5M or NT5C1B-RDH14. PMID 14235544, 15262124, 15990964. Rhea 11081, 11080; KEGG R01569; MetaNetX MNXR102035. Closed in the default model.
- 2-deoxy-D-ribose-1-phosphate + thymine ⇌ Pi + thymidine in the cytosol. MAR04485 (EC 2.4.2.1, 2.4.2.4), encoded by TYMP or PNP. PMID 15262124, 15990964. KEGG R01570; MetaNetX MNXR104887.
- ADP + dTDP ⇌ ATP + dTMP in the cytosol. MAR04637 (EC 2.7.4.12, 2.7.4.9), encoded by DTYMK. PMID 8845311. Rhea 13520, 13517; KEGG R02094; MetaNetX MNXR97804.
- ATP + dUDP → ADP + dUTP in the mitochondria. MAR04675 (EC 2.7.4.6), encoded by NME1-NME2 or NME3 or NME4 or NME5 or NME7 or NME6 or NME1 or NME2. PMID 132087. Rhea 28583, 28582; KEGG R02331; MetaNetX MNXR101938. Closed in the default model.
- dUTP + H2O → dUMP + H+ + PPi in the mitochondria. MAR04643 (EC 3.6.1.23, 3.6.1.19), encoded by ITPA or DUT. PMID 8631816. Rhea 10249, 10248; KEGG R02100; MetaNetX MNXR97822.
- dUTP + H2O + oxidized thioredoxin ⇌ thioredoxin + UTP in the mitochondria. MAR06621 (EC 1.17.4.1), encoded by (RRM2B and TXN2 and RRM1 and RRM2) or (RRM2B and TXN and RRM1 and RRM2). PMID 6997299, 8483833. KEGG R02023.
- thioredoxin + UTP → dUTP + H2O + oxidized thioredoxin in the mitochondria. Ribonucleoside-Diphosphate Reductase (EC 1.17.4.1), no gene assigned. PMID 6997299, 8483833. Closed in the default model.
- dADP + dTTP → dATP + dTDP in the mitochondria. MAR06615 (EC 2.7.4.6), encoded by NME1-NME2 or NME3 or NME4 or NME5 or NME7 or NME6 or NME1 or NME2. PMID 3026468. MetaNetX MNXR103447. Closed in the default model.
- dADP + dTDP → dATP + dTMP in the mitochondria. MAR06612 (EC 2.7.4.9), encoded by DTYMK. PMID 8024690. MetaNetX MNXR103446. Closed in the default model.
- dTMP + H2O → Pi + thymidine in the mitochondria. MAR04484 (EC 3.1.3.5, 3.1.3.35), encoded by ACP3 or NT5C2 or NT5C1A or NT5C3A or NT5C or NT5E or NT5C3B or RBAK or NT5C1B or NT5M or NT5C1B-RDH14. PMID 14235544, 15262124, 15990964. Rhea 11081, 11080; KEGG R01569; MetaNetX MNXR102035. Closed in the default model.
- ATP + dTMP → ADP + dTDP in the mitochondria. DTMP Kinase in Mitochondria, encoded by DTYMK. PMID 17403938. Rhea 13518, 13517; MetaNetX MNXR97804. Closed in the default model.
- dADP + dTTP → dATP + dTDP in the nucleus. MAR06616 (EC 2.7.4.6), encoded by NME1-NME2 or NME3 or NME4 or NME5 or NME7 or NME6 or NME1 or NME2. PMID 3026468. MetaNetX MNXR103447. Closed in the default model.
- 2-methyl-3-oxopropanoate + alanine → D-3-amino-isobutanoate + pyruvate in the mitochondria. MAR03793 (EC 2.6.1.40), encoded by AGXT2. PMID 5773299. KEGG R02050; MetaNetX MNXR107287, MNXR97068. Closed in the default model.
- H+ + NADPH + oxidized thioredoxin → NADP+ + thioredoxin in the cytosol. MAR03931 (EC 1.8.1.9), encoded by TXNRD2 or TXNRD3 or TXNRD1. PMID 10462449, 11060283, 15110392. KEGG R02016; MetaNetX MNXR104766.
- ADP + UDP ⇌ ATP + UMP in the cytosol. MAR04008 (EC 2.7.4.14, 2.7.4.4), encoded by CMPK1. PMID 10462544, 11912132, 132087, 7581800, 8867780. Rhea 24403, 24400; KEGG R00158; MetaNetX MNXR105118.
- H2O + UMP → Pi + uridine in the cytosol. MAR03970 (EC 3.1.3.5), encoded by NT5C2 or NT5C1A or NT5C3A or NT5C or NT5E or NT5C3B or NT5C1B or NT5M or NT5C1B-RDH14. Rhea 29360, 29359; KEGG R00963; MetaNetX MNXR102032. Closed in the default model.
- ITP + uridine → H+ + IDP + UMP in the cytosol. MAR03969 (EC 2.7.1.48), encoded by UCK1 or UCK2. KEGG R00970; MetaNetX MNXR105164. Closed in the default model.
- Pi + uridine ⇌ ribose-1-phosphate + uracil in the cytosol. MAR04579 (EC 2.4.2.3), encoded by UPP2 or UPP1. PMID 8339277. KEGG R01876; MetaNetX MNXR103377.
- PRPP + uracil → PPi + UMP in the cytosol. MAR04343 (EC 2.4.2.9), encoded by UPRT. KEGG R00966. Closed in the default model.
- 5,6-Dihydrouracil + NADP+ ⇌ H+ + NADPH + uracil in the cytosol. MAR04345 (EC 1.3.1.2), encoded by DPYD. PMID 15450176, 8429016. Rhea 18096, 18093; KEGG R00978; MetaNetX MNXR97814.
- ATP + uridine → ADP + H+ + UMP in the cytosol. MAR05299 (EC 2.7.1.48), encoded by UCK1 or UCK2 or UCKL1. PMID 11306702, 9923963. Rhea 16826, 16825; KEGG R00964; MetaNetX MNXR105162.
- dUTP + uridine → dUDP + H+ + UMP in the cytosol. MAR05352 (EC 2.7.1.48), encoded by UCK1 or UCK2 or UCKL1. PMID 11306702, 11494055, 64250, 9923963. KEGG R02332; MetaNetX MNXR97823. Closed in the default model.
- 2 ATP + glutamine + H2O + HCO3- → 2 ADP + carbamoyl-phosphate + glutamate + 2 H+ + Pi in the cytosol. MAR04034 (EC 6.3.5.5), encoded by CAD. PMID 2472341, 29209, 8089153. KEGG R00575; MetaNetX MNXR96485.
- H+ + N-carbamoyl-L-aspartate + Pi ⇌ aspartate + carbamoyl-phosphate in the cytosol. MAR04050 (EC 2.1.3.2), encoded by CAD. PMID 13319326, 29209. KEGG R01397; MetaNetX MNXR96080.
- H+ + orotidine-5-phosphate → CO2 + UMP in the cytosol. MAR04036 (EC 4.1.1.23), encoded by UMPS. PMID 856170, 8631878, 9042911. KEGG R00965; MetaNetX MNXR102190. Closed in the default model.
- H2O + UDP → H+ + Pi + UMP in the endoplasmic reticulum. MAR04059 (EC 3.6.1.5, 3.6.1.6), encoded by ENTPD2 or ENTPD1 or ENTPD3 or CANT1 or ENTPD5 or ENTPD8 or ENTPD4 or ENTPD6. PMID 10858452. Rhea 64877, 64876; KEGG R00155; MetaNetX MNXR101931.
- H2O + UDP → H+ + Pi + UMP in the extracellular. MAR04060 (EC 3.6.1.5, 3.6.1.6), encoded by ENTPD2 or ENTPD1 or ENTPD3 or CANT1 or ENTPD5 or ENTPD8 or ENTPD4 or ENTPD6. PMID 10858452. Rhea 64877, 64876; KEGG R00155; MetaNetX MNXR101931. Closed in the default model.
- H2O + UDP-glucose → glucose-1-phosphate + 2 H+ + UMP in the cytosol. MAR04127 (EC 3.6.1.8, 3.6.1.9, 3.6.1.45), encoded by ENPP3 or NUDT14 or ENPP1. PMID 11579996, 11946484, 12429023, 12846830, 1315502, 2822037, 2848456, 3001038, 4403504, 7532398, 7860751, 8001561. KEGG R00287; MetaNetX MNXR105070. Closed in the default model.
- CMP + H2O → cytidine + Pi in the cytosol. MAR04177 (EC 3.1.3.5), encoded by ACP3 or NT5C2 or NT5C1A or NT5C3A or NT5C or NT5E or NT5C3B or RBAK or NT5C1B or NT5M or NT5C1B-RDH14. PMID 7479738. Rhea 29368, 29367; KEGG R00511; MetaNetX MNXR102034. Closed in the default model.
- cytidine + GTP → CMP + GDP + H+ in the cytosol. MAR04182 (EC 2.7.1.-), encoded by FAM20B or FN3KRP or NOL9 or FN3K or FGGY. Rhea 28163, 28162; KEGG R00517. Closed in the default model.
- cytidine + H2O → NH3 + uridine in the cytosol. MAR04580 (EC 3.5.4.5), encoded by AICDA or CDA or APOBEC4. PMID 17066440, 17560270, 17640070, 17672864, 18306229. KEGG R01878; MetaNetX MNXR97039. Closed in the default model.
- cytidine + dUTP → CMP + dUDP + H+ in the cytosol. MAR04676 (EC 2.7.1.48), encoded by UCK1 or UCK2 or UCKL1. PMID 11306702, 9923963. KEGG R02372; MetaNetX MNXR97821. Closed in the default model.
- CMP + H2O → cytidine + Pi in the extracellular. MAR04179 (EC 3.1.3.5), encoded by ACP3 or NT5C2 or NT5C1A or NT5C3A or NT5C or NT5E or NT5C3B or RBAK or NT5C1B or NT5M or NT5C1B-RDH14. PMID 7479738. Rhea 29368, 29367; KEGG R00511; MetaNetX MNXR102034. Closed in the default model.
- CTP + H2O → CDP + H+ + Pi in the extracellular. MAR04192 (EC 3.6.1.5), encoded by ENTPD1 or ENTPD3 or ENTPD8. PMID 15652174, 16752921, 17095758. Rhea 29388, 29387; KEGG R00569; MetaNetX MNXR102045.
- CDP + H2O → CMP + H+ + Pi in the extracellular. MAR04183 (EC 3.6.1.5), encoded by ENTPD1 or ENTPD3 or ENTPD8. PMID 15652174, 16752921, 17095758. Rhea 64881, 64880; KEGG R00514; MetaNetX MNXR96559. Closed in the default model.
- H+ + PEP + UDP → pyruvate + UTP in the cytosol. MAR04210 (EC 2.7.1.40), encoded by PKM or PKLR. PMID 1009117, 7154942. Rhea 56950, 56948; KEGG R00659; MetaNetX MNXR103372. Closed in the default model.
- ADP + UTP → ATP + UDP in the cytosol. MAR04006 (EC 2.7.4.6), encoded by NME1-NME2 or NME3 or NME4 or NME5 or NME7 or NME6 or NME1 or NME2. PMID 132087. Rhea 25101, 25098; KEGG R00156; MetaNetX MNXR101935. Closed in the default model.
- ATP + NH3 + UTP → ADP + CTP + H+ + Pi in the cytosol. MAR04032 (EC 6.3.4.2), encoded by CTPS2 or CTPS1. PMID 10064135, 7695960, 8365402, 932036. KEGG R00571; MetaNetX MNXR96944.
- ADP + CTP → ATP + CDP in the cytosol. MAR04028 (EC 2.7.4.6), encoded by NME1-NME2 or NME3 or NME4 or NME5 or NME7 or NME6 or NME1 or NME2. PMID 132087. Rhea 25240, 25237; KEGG R00570; MetaNetX MNXR101936. Closed in the default model.
- ATP + glutamine + H2O + UTP → ADP + CTP + glutamate + 2 H+ + Pi in the cytosol. MAR04194 (EC 6.3.4.2), encoded by CTPS2 or CTPS1. PMID 16820675, 932036. KEGG R00573; MetaNetX MNXR96945.
- H2O + UTP → H+ + PPi + UMP in the extracellular. MAR04211 (EC 3.6.1.19), encoded by ITPA. PMID 15652174, 16752921, 17095758. Rhea 29396, 29395; KEGG R00662; MetaNetX MNXR102055.
- 5,6-Dihydrouracil + H2O → 3-ureidopropionate + H+ in the cytosol. MAR04346 (EC 3.5.2.2), encoded by DPYSL2 or DPYSL3 or DPYS. PMID 2827580. KEGG R02269; MetaNetX MNXR97432.
- H+ + NADH + thymine → dihydrothymine + NAD+ in the cytosol. MAR04470 (EC 1.3.1.2), encoded by DPYD. PMID 1260500, 8615641. KEGG R01414; MetaNetX MNXR105323.
- dihydrothymine + H2O → 3-ureidoisobutyrate + H+ in the cytosol. MAR04736 (EC 3.5.2.2), encoded by DPYS. PMID 17065093. KEGG R03055; MetaNetX MNXR107917, MNXR97433.
- 3-ureidoisobutyrate + H+ + H2O → CO2 + D-3-amino-isobutanoate + NH3 in the cytosol. MAR04819 (EC 3.5.1.6), encoded by UPB1. PMID 10542323, 3678231. KEGG R04666; MetaNetX MNXR109033, MNXR96346.
- 3-ureidoisobutyrate + 2 H+ + H2O → CO2 + D-3-amino-isobutanoate + NH4+ in the cytosol. Beta-Ureidopropionase (D-3-Amino-Isobutanoate Forming) (EC 3.5.1.6), encoded by UPB1. PMID 11508704, 5773299. MetaNetX MNXR96346.
- H+ + NADH + thymine → dihydrothymine + NAD+ in the mitochondria. MAR04471 (EC 1.3.1.2), encoded by DPYD. PMID 1260500, 8615641. KEGG R01414; MetaNetX MNXR105323.
- H+ + NADPH + thymine → dihydrothymine + NADP+ in the cytosol. MAR04472 (EC 1.3.1.2), encoded by DPYD. PMID 15450176. KEGG R01415; MetaNetX MNXR106979, MNXR97815.
- orotidine-5-phosphate + PPi → orotate + PRPP in the cytosol. MAR04577 (EC 2.4.2.10), encoded by UMPS. PMID 6338005. KEGG R01870; MetaNetX MNXR102231. Closed in the default model.
- (S)-dihydroorotate [cytosol] + ubiquinone [mitochondria] ⇌ orotate [cytosol] + ubiquinol [mitochondria]. MAR04575 (EC 1.3.5.2, 1.3.1.14), encoded by DHODH. PMID 184741, 199900, 216313, 2540819, 3733756, 6186531, 7196415, 8925840, 9179295. KEGG R01869; MetaNetX MNXR97423, MNXR97424.
- (S)-dihydroorotate + H2O ⇌ H+ + N-carbamoyl-L-aspartate in the cytosol. MAR04608 (EC 3.5.2.3), encoded by CAD. PMID 2903106, 4831620. Rhea 24299, 24296; KEGG R01993; MetaNetX MNXR97428.
- dCTP + H2O → dUTP + NH3 in the cytosol. MAR04672 (EC 3.5.4.13), no gene assigned. KEGG R02325.
- ADP + dUTP → ATP + dUDP in the cytosol. MAR04673 (EC 2.7.4.6), encoded by NME1-NME2 or NME3 or NME4 or NME5 or NME7 or NME6 or NME1 or NME2. PMID 132087. Rhea 28585, 28582; KEGG R02331; MetaNetX MNXR101938. Closed in the default model.
- dUTP + H2O → dUMP + H+ + PPi in the cytosol. DUTP Diphosphatase, no gene assigned. Rhea 10249, 10248; MetaNetX MNXR97822. Closed in the default model.
- thioredoxin + UTP → dUTP + H2O + oxidized thioredoxin in the nucleus. MAR06622 (EC 1.17.4.1), encoded by (RRM2B and TXN2 and RRM1 and RRM2) or (RRM2B and TXN and RRM1 and RRM2). PMID 6997299, 8483833. KEGG R02023. Closed in the default model.
- deoxyuridine + dGTP → dGDP + dUMP + H+ in the mitochondria. MAR06624 (EC 2.7.1.21), encoded by TK2. PMID 11812127. MetaNetX MNXR103518.
- 2-deoxy-D-ribose-1-phosphate + H2O → deoxyribose + Pi in the cytosol. MAR08072, no gene assigned. MetaNetX MNXR94795.
- cytosine + H2O → NH3 + uracil in the cytosol. MAR08637, no gene assigned. KEGG R00974; MetaNetX MNXR96928.
- H2O + dGTP ⇌ H+ + PPi + dGMP in the extracellular. 2-Deoxyguanosine 5-Triphosphate Pyrophosphohydrolase (EC 3.6.1.19), encoded by ITPA. PMID 15652174, 16752921, 17095758. Rhea 28365, 28362; MetaNetX MNXR102049.
- H2O + dTTP → H+ + Pi + dTDP in the extracellular. DTTP Nucleotidohydrolase (EC 3.6.1.39), encoded by ENTPD1 or ENTPD3 or ENTPD8. PMID 1320895, 6097526, 6297538. Rhea 19016, 19013; MetaNetX MNXR102048. Closed in the default model.
- H2O + dTDP → H+ + Pi + dTMP in the extracellular. DTDP Diphosphohydrolase (EC 3.6.1.5), encoded by ENTPD1 or ENTPD3 or ENTPD8. PMID 15652174, 16752921, 17095758. Rhea 64963, 64960; MetaNetX MNXR97807. Closed in the default model.
- dADP + dTTP → dATP + dTDP in the cytosol. MAR06614 (EC 2.7.4.6), encoded by NME1-NME2 or NME3 or NME4 or NME5 or NME7 or NME6 or NME1 or NME2. PMID 3026468. MetaNetX MNXR103447. Closed in the default model.
- ADP + dTTP ⇌ ATP + dTDP in the cytosol. MAR04635 (EC 2.7.4.6), encoded by NME1-NME2 or NME3 or NME4 or NME5 or NME7 or NME6 or NME1 or NME2. PMID 132087. Rhea 27685, 27682; KEGG R02093; MetaNetX MNXR101937.
- dTDP + H+ + PEP → dTTP + pyruvate in the cytosol. MAR06627 (EC 2.7.1.40), encoded by PKM or PKLR. PMID 8967971, 10585400. Closed in the default model.

Genes: NME1-NME2, NME3, NME4, NME5, NME7, NME6, NME1, NME2, AGXT2, TXNRD2, TXNRD3, TXNRD1, UCK1, UCK2, NT5C2, NT5C1A, NT5C3A, NT5C, NT5E, NT5C3B, NT5C1B, NT5M, NT5C1B-RDH14, CMPK1, CTPS2, CTPS1, CAD, UMPS, ACP3, RBAK, ENTPD2, ENTPD1, ENTPD3, CANT1, ENTPD5, ENTPD8, ENTPD4, ENTPD6, ENPP3, NUDT14, ENPP1, FAM20B, FN3KRP, NOL9, FN3K, FGGY, PKM, PKLR, ITPA, UPRT, DPYD, DPYSL2, DPYSL3, DPYS, TYMP, PNP, DCK, AICDA, CDA, UPP2, UPP1, APOBEC4, DHODH, DTYMK, DUT, TYMS, UCKL1, UPB1, RRM2B, TXN2, RRM1, RRM2, TXN, TK1, TK2